A KEGG organism pathway
Organism: Campylobacter jejuni subsp. jejuni MTVDSCj20 (Prokaryotes > Bacteria > Campylobacterota > Campylobacter)
Genes are placed on KEGG's reference pathway by orthology. The organism may not use every step.

Reaction sequence 1:
1) L-Aspartate => 4-Phospho-L-aspartate. ATP + L-Aspartate <=> ADP + 4-Phospho-L-aspartate (R00480, EC 2.7.2.4). Catalysed by aspartate kinase: lysC (MTVDSCj20_0602).
2) 4-Phospho-L-aspartate => L-Aspartate 4-semialdehyde. L-Aspartate 4-semialdehyde + Orthophosphate + NADP+ <=> 4-Phospho-L-aspartate + NADPH + H+ (R02291, EC 1.2.1.11). Catalysed by aspartate-semialdehyde dehydrogenase: asd (MTVDSCj20_1025).
3) L-Aspartate 4-semialdehyde <=> L-Homoserine. L-Homoserine + NAD+ <=> L-Aspartate 4-semialdehyde + NADH + H+ (R01773, EC 1.1.1.3). Catalysed by homoserine dehydrogenase: hom (MTVDSCj20_0148). Alternatively: L-Homoserine + NADP+ <=> L-Aspartate 4-semialdehyde + NADPH + H+ (R01775, EC 1.1.1.3). Catalysed by homoserine dehydrogenase: hom.
4) L-Homoserine => O-Phospho-L-homoserine. ATP + L-Homoserine <=> ADP + O-Phospho-L-homoserine (R01771, EC 2.7.1.39). Catalysed by homoserine kinase: thrB (MTVDSCj20_0131).
5) O-Phospho-L-homoserine => L-Threonine. O-Phospho-L-homoserine + H2O <=> L-Threonine + Orthophosphate (R01466, EC 4.2.3.1). Catalysed by threonine synthase: thrC (MTVDSCj20_0821).

Reaction sequence 2:
1) 3-Phospho-D-glycerate <=> 3-Phosphonooxypyruvate. 3-Phospho-D-glycerate + NAD+ <=> 3-Phosphonooxypyruvate + NADH + H+ (R01513, EC 1.1.1.95). Catalysed by D-3-phosphoglycerate dehydrogenase / 2-oxoglutarate reductase: serA (MTVDSCj20_0888).
2) 3-Phosphonooxypyruvate <=> O-Phospho-L-serine. O-Phospho-L-serine + 2-Oxoglutarate <=> 3-Phosphonooxypyruvate + L-Glutamate (R04173, EC 2.6.1.52). Catalysed by phosphoserine aminotransferase: serC (MTVDSCj20_0298).
3) O-Phospho-L-serine => L-Serine. O-Phospho-L-serine + H2O <=> L-Serine + Orthophosphate (R00582, EC 3.1.3.3). Catalysed by phosphoserine phosphatase: serB (MTVDSCj20_0257).

Further reactions:
* Glycine <=> L-Serine. 5,10-Methylenetetrahydrofolate + Glycine + H2O <=> Tetrahydrofolate + L-Serine (R00945, EC 2.1.2.1). Catalysed by glycine hydroxymethyltransferase: glyA (MTVDSCj20_0372).
* L-Serine => Pyruvate. L-Serine <=> Pyruvate + Ammonia (R00220, EC 4.3.1.17, 4.3.1.19). Catalysed by L-serine dehydratase: sdaA (MTVDSCj20_1585); threonine dehydratase: ilvA (MTVDSCj20_0833).
* L-Allothreonine => L-2-Amino-3-oxobutanoic acid. L-Allothreonine + NADP+ <=> L-2-Amino-3-oxobutanoic acid + NADPH + H+ (R10851, EC 1.1.1.381). Catalysed by 3-hydroxy acid dehydrogenase / malonic semialdehyde reductase: MTVDSCj20_0838.
* L-Threonine => 2-Oxobutanoate. L-Threonine <=> 2-Oxobutanoate + Ammonia (R00996, EC 4.3.1.19). Catalysed by threonine dehydratase: ilvA.
* L-Serine <=> D-Serine (R00589, EC 5.1.1.10). Catalysed by amino-acid racemase: MTVDSCj20_0082.
* L-Serine => Phosphatidylserine. CDP-diacylglycerol + L-Serine <=> CMP + Phosphatidylserine (R01800, EC 2.7.8.8). Catalysed by CDP-diacylglycerol---serine O-phosphatidyltransferase: pssA (MTVDSCj20_1118).
* L-Serine => L-Tryptophan. L-Serine + Indoleglycerol phosphate <=> L-Tryptophan + D-Glyceraldehyde 3-phosphate + H2O (R02722, EC 4.2.1.20). Catalysed by tryptophan synthase alpha chain: trpA (MTVDSCj20_0321); tryptophan synthase beta chain: trpB (MTVDSCj20_0320).
* 2-Phospho-D-glycerate <=> 3-Phospho-D-glycerate (R01518, EC 5.4.2.12). Catalysed by 2,3-bisphosphoglycerate-independent phosphoglycerate mutase: pgm (MTVDSCj20_0408).

The pathway described above: Glycine, serine and threonine metabolism - Campylobacter jejuni subsp. jejuni MTVDSCj20
KEGG pathway cjv00260
Class: Metabolism > Amino acid metabolism

Modules complete in this genome:
* Serine biosynthesis, glycerate-3P => serine (M00020)
* Threonine biosynthesis, aspartate => homoserine => threonine (M00018)
